Pathway: Microbial metabolism in diverse environments - Lysobacter antibioticus 76 (part 2 of 2)
KEGG pathway lab01120
Organism: Lysobacter antibioticus 76 (Prokaryotes > Bacteria > other Gammaproteobacteria > Lysobacter)
Projected from a reference pathway through KEGG orthologs, so not all of it need apply to this organism.

Further reactions
* L-Glutamate <=> L-Glutamine. 2 L-Glutamate + NADP+ <=> L-Glutamine + 2-Oxoglutarate + NADPH + H+ (R00114, EC 1.4.1.13). Catalysed by glutamate synthase (NADPH) large chain: LA76x_0092; glutamate synthase (NADPH) small chain: gltD.
* L-Glutamate <=> 2-Oxoglutarate. L-Glutamate + NAD+ + H2O <=> 2-Oxoglutarate + Ammonia + NADH + H+ (R00243, EC 1.4.1.2). Catalysed by glutamate dehydrogenase: gdhB (LA76x_2527).
* 2-Oxoglutarate <=> Succinyl-CoA. 2-Oxoglutarate + CoA + NAD+ <=> Succinyl-CoA + CO2 + NADH + H+ (R08549, EC 1.2.1.105). Catalysed by 2-oxoglutarate dehydrogenase E1 component: sucA (LA76x_2491); dihydrolipoyl dehydrogenase: lpdA; 2-oxoglutarate dehydrogenase E2 component (dihydrolipoamide succinyltransferase): sucB (LA76x_2490).
* L-Glutamate <=> L-Glutamyl-tRNA(Glu). tRNA(Glu) + L-Glutamate + ATP <=> L-Glutamyl-tRNA(Glu) + Diphosphate + AMP (R05578, EC 6.1.1.17). Catalysed by glutamyl-tRNA synthetase: gltX (LA76x_3830).
* L-Glutamyl-tRNA(Glu) <=> (S)-4-Amino-5-oxopentanoate. L-Glutamyl-tRNA(Glu) + NADPH + H+ <=> (S)-4-Amino-5-oxopentanoate + tRNA(Glu) + NADP+ (R04109, EC 1.2.1.70). Catalysed by glutamyl-tRNA reductase: hemA (LA76x_3959).
* (S)-4-Amino-5-oxopentanoate <=> 5-Aminolevulinate. 5-Aminolevulinate <=> (S)-4-Amino-5-oxopentanoate (R02272, EC 5.4.3.8). Catalysed by glutamate-1-semialdehyde 2,1-aminomutase: hemL (LA76x_4209).
* 5-Aminolevulinate <=> Porphobilinogen. 2 5-Aminolevulinate <=> Porphobilinogen + 2 H2O (R00036, EC 4.2.1.24). Catalysed by porphobilinogen synthase: LA76x_0236.
* Porphobilinogen <=> Hydroxymethylbilane. 4 Porphobilinogen + H2O <=> Hydroxymethylbilane + 4 Ammonia (R00084, EC 2.5.1.61). Catalysed by hydroxymethylbilane synthase: hemC (LA76x_0795).
* Hydroxymethylbilane <=> Uroporphyrinogen III. Hydroxymethylbilane <=> Uroporphyrinogen III + H2O (R03165, EC 4.2.1.75). Catalysed by uroporphyrinogen-III synthase: LA76x_4726.
* Uroporphyrinogen III <=> Precorrin 2. 2 S-Adenosyl-L-methionine + Uroporphyrinogen III <=> 2 S-Adenosyl-L-homocysteine + Precorrin 2 (R03194, EC 2.1.1.107). Catalysed by uroporphyrin-III C-methyltransferase / precorrin-2 dehydrogenase / sirohydrochlorin ferrochelatase: cysG (LA76x_1596); uroporphyrin-III C-methyltransferase: cobA (LA76x_2832); uroporphyrin-III C-methyltransferase: LA76x_4727.
* Precorrin 2 <=> Sirohydrochlorin. Precorrin 2 + NAD+ <=> Sirohydrochlorin + NADH + H+ (R03947, EC 1.3.1.76). Catalysed by uroporphyrin-III C-methyltransferase / precorrin-2 dehydrogenase / sirohydrochlorin ferrochelatase: cysG.
* Isocitrate <=> Glyoxylate. Isocitrate <=> Succinate + Glyoxylate (R00479, EC 4.1.3.1). Catalysed by isocitrate/methylisocitrate lyase: aceA.
* Isocitrate <=> 2-Oxoglutarate. Isocitrate + NAD+ <=> 2-Oxoglutarate + CO2 + NADH + H+ (R00709, EC 1.1.1.41). Catalysed by isocitrate dehydrogenase (NAD+): LA76x_3549.
* 3-Phospho-D-glycerate <=> 3-Phosphonooxypyruvate. 3-Phospho-D-glycerate + NAD+ <=> 3-Phosphonooxypyruvate + NADH + H+ (R01513, EC 1.1.1.95). Catalysed by D-3-phosphoglycerate dehydrogenase / 2-oxoglutarate reductase: serA (LA76x_3841).
* D-Fructose 6-phosphate <=> D-Fructose 1,6-bisphosphate. Diphosphate + D-Fructose 6-phosphate <=> Orthophosphate + D-Fructose 1,6-bisphosphate (R00764, EC 2.7.1.90). Catalysed by ATP-dependent phosphofructokinase / diphosphate-dependent phosphofructokinase: LA76x_4220.
* D-Ribose 5-phosphate <=> 5-Phospho-alpha-D-ribose 1-diphosphate. ATP + D-Ribose 5-phosphate <=> AMP + 5-Phospho-alpha-D-ribose 1-diphosphate (R01049, EC 2.7.6.1). Catalysed by ribose-phosphate pyrophosphokinase: prs (LA76x_2897), prs (LA76x_3953).
* Hydrogen sulfide + O-Acetyl-L-serine <=> Acetate + L-Cysteine. O-Acetyl-L-serine + Hydrogen sulfide <=> L-Cysteine + Acetate (R00897, EC 2.5.1.47). Catalysed by cysteine synthase: cysK (LA76x_1371), cysK (LA76x_1595).
* L-Serine <=> 5,10-Methylenetetrahydromethanopterin. L-Serine + 5,6,7,8-Tetrahydromethanopterin <=> 5,10-Methylenetetrahydromethanopterin + Glycine + H2O (R09099, EC 2.1.2.1). Catalysed by glycine hydroxymethyltransferase: glyA.
* 2-Phospho-D-glycerate <=> 3-Phospho-D-glycerate (R01518, EC 5.4.2.12). Catalysed by 2,3-bisphosphoglycerate-independent phosphoglycerate mutase: gpmI (LA76x_4611).
* alpha-D-Glucose 6-phosphate <=> beta-D-Fructose 6-phosphate (R02740, EC 5.3.1.9). Catalysed by glucose-6-phosphate isomerase: pgi.
* Homogentisate <=> 4-Maleylacetoacetate. Homogentisate + Oxygen <=> 4-Maleylacetoacetate (R02519, EC 1.13.11.5). Catalysed by homogentisate 1,2-dioxygenase: hmgA (LA76x_1019).
* 4-Maleylacetoacetate <=> 4-Fumarylacetoacetate (R03181, EC 5.2.1.2). Catalysed by maleylacetoacetate isomerase: maiA (LA76x_1063).
* 3-Fumarylpyruvate <=> Fumarate + Pyruvate. 3-Fumarylpyruvate + H2O <=> Fumarate + Pyruvate (R01085, EC 3.7.1.20). Catalysed by fumarylpyruvate hydrolase: LA76x_1380.
* 3,4-Dihydroxybenzoate <=> 3-Carboxy-cis,cis-muconate. 3,4-Dihydroxybenzoate + Oxygen <=> 3-Carboxy-cis,cis-muconate (R01631, EC 1.13.11.3). Catalysed by protocatechuate 3,4-dioxygenase, beta subunit: LA76x_0546.
* 4-Hydroxybenzoate <=> 4-Hydroxybenzoyl-CoA. 4-Hydroxybenzoyl-CoA + H2O <=> 4-Hydroxybenzoate + CoA (R01301, EC 3.1.2.23). Catalysed by 4-hydroxybenzoyl-CoA thioesterase: LA76x_0569.
* S-(Hydroxymethyl)glutathione <=> S-Formylglutathione. S-(Hydroxymethyl)glutathione + NAD+ <=> S-Formylglutathione + NADH + H+ (R06983, EC 1.1.1.284). Catalysed by S-(hydroxymethyl)glutathione dehydrogenase / alcohol dehydrogenase: LA76x_4540.
* S-Formylglutathione <=> Formate. S-Formylglutathione + H2O <=> Formate + Glutathione (R00527, EC 3.1.2.12). Catalysed by S-formylglutathione hydrolase: fghA (LA76x_4539).
* D-Gluconic acid <=> 2-Keto-D-gluconic acid. D-Gluconic acid + NADP+ <=> 2-Keto-D-gluconic acid + NADPH + H+ (R01739, EC 1.1.1.215). Catalysed by glyoxylate/hydroxypyruvate/2-ketogluconate reductase: LA76x_3004.
* 2-Dehydro-3-deoxy-D-gluconate <=> (4S)-4,6-Dihydroxy-2,5-dioxohexanoate. 2-Dehydro-3-deoxy-D-gluconate + NAD+ <=> (4S)-4,6-Dihydroxy-2,5-dioxohexanoate + NADH + H+ (R01542, EC 1.1.1.127). Catalysed by 2-dehydro-3-deoxy-D-gluconate 5-dehydrogenase: kduD (LA76x_2659).
* L-Aspartate 4-semialdehyde <=> (2S,4S)-4-Hydroxy-2,3,4,5-tetrahydrodipicolinate. L-Aspartate 4-semialdehyde + Pyruvate <=> (2S,4S)-4-Hydroxy-2,3,4,5-tetrahydrodipicolinate + H2O (R10147, EC 4.3.3.7). Catalysed by 4-hydroxy-tetrahydrodipicolinate synthase: dapA (LA76x_2056).
* 3-Hydroxypimeloyl-CoA <=> 3-Oxopimeloyl-CoA. 3-Hydroxypimeloyl-CoA + NAD+ <=> 3-Oxopimeloyl-CoA + NADH + H+ (R05305, EC 1.1.1.35). Catalysed by 3-hydroxyacyl-CoA dehydrogenase / enoyl-CoA hydratase / 3-hydroxybutyryl-CoA epimerase: LA76x_3491; 3-hydroxyacyl-CoA dehydrogenase: LA76x_2329.
* 3-Oxopimeloyl-CoA <=> Glutaryl-CoA. 3-Oxopimeloyl-CoA + CoA <=> Glutaryl-CoA + Acetyl-CoA (R05586, EC 2.3.1.16). Catalysed by acetyl-CoA acyltransferase: LA76x_2328.
* Ammonia <=> L-Glutamine. ATP + L-Glutamate + Ammonia <=> ADP + Orthophosphate + L-Glutamine (R00253, EC 6.3.1.2). Catalysed by glutamine synthetase: glnA (LA76x_4829).
* Acrylic acid <=> Acrylamide. Acrylic acid + Ammonia <=> Acrylamide + H2O (R05551, EC 3.5.1.4). Catalysed by amidase: LA76x_0197, pam (LA76x_3899).
* 3'-Phosphoadenylyl sulfate <=> Adenylyl sulfate. 3'-Phosphoadenylyl sulfate + H2O <=> Adenylyl sulfate + Orthophosphate (R00508, EC 3.1.3.7). Catalysed by 3'(2'), 5'-bisphosphate nucleotidase: cysQ (LA76x_4064).
* Sulfite <=> Sulfate. Sulfite + Quinone + H2O <=> Sulfate + Hydroquinone (R11487, EC 1.8.5.6). Catalysed by sulfite dehydrogenase (quinone) subunit SoeA: LA76x_0801; sulfite dehydrogenase (quinone) subunit SoeB: nrfC (LA76x_0799); sulfite dehydrogenase (quinone) subunit SoeC: LA76x_0798.
* O-Succinyl-L-homoserine + Hydrogen sulfide <=> L-Homocysteine + Succinate (R01288, EC 2.5.1.48). Catalysed by cystathionine gamma-synthase: metB (LA76x_1505).
* Thiosulfate <=> Sulfite. Thiosulfate + Cyanide ion <=> Sulfite + Thiocyanate (R01931, EC 2.8.1.1). Catalysed by thiosulfate/3-mercaptopyruvate sulfurtransferase: LA76x_1972.
* D-Glucose 1-phosphate <=> UDP-glucose. UTP + D-Glucose 1-phosphate <=> Diphosphate + UDP-glucose (R00289, EC 2.7.7.9). Catalysed by UTP--glucose-1-phosphate uridylyltransferase: galU (LA76x_2324).
* UDP-glucose <=> UDP-glucuronate. UDP-glucose + H2O + 2 NAD+ <=> UDP-glucuronate + 2 NADH + 2 H+ (R00286, EC 1.1.1.22). Catalysed by UDPglucose 6-dehydrogenase: LA76x_2516.
* Ethanol <=> Acetaldehyde. Ethanol + NADP+ <=> Acetaldehyde + NADPH + H+ (R00746, EC 1.1.1.2). Catalysed by alcohol dehydrogenase (NADP+): adhC2 (LA76x_4403).
* Ethanol <=> Acetaldehyde. Ethanol + NAD+ <=> Acetaldehyde + NADH + H+ (R00754, EC 1.1.1.1). Catalysed by S-(hydroxymethyl)glutathione dehydrogenase / alcohol dehydrogenase: LA76x_4540; alcohol dehydrogenase, propanol-preferring: adhA (LA76x_2914).
* D-Fructose 1-phosphate <=> Glycerone phosphate. D-Fructose 1-phosphate <=> Glycerone phosphate + D-Glyceraldehyde (R02568, EC 4.1.2.13). Catalysed by fructose-bisphosphate aldolase, class I: fbab.
* D-Glucono-1,5-lactone <=> D-Gluconic acid. D-Glucono-1,5-lactone + H2O <=> D-Gluconic acid (R01519, EC 3.1.1.17). Catalysed by gluconolactonase: LA76x_4476.
* beta-D-Glucose <=> beta-D-Glucose 6-phosphate. ATP + beta-D-Glucose <=> ADP + beta-D-Glucose 6-phosphate (R01600, EC 2.7.1.2). Catalysed by glucokinase: glk (LA76x_1757), glk (LA76x_2448), LA76x_4841.
* alpha-D-Glucose <=> alpha-D-Glucose 6-phosphate. ATP + alpha-D-Glucose <=> ADP + alpha-D-Glucose 6-phosphate (R01786, EC 2.7.1.2). Catalysed by glucokinase: glk, LA76x_4841.
* D-Glucose 1-phosphate <=> alpha-D-Glucose 6-phosphate (R00959, EC 5.4.2.2). Catalysed by phosphomannomutase / phosphoglucomutase: LA76x_4631.
* Butanoyl-CoA <=> Crotonoyl-CoA. Butanoyl-CoA + NAD+ <=> Crotonoyl-CoA + NADH + H+ (R01171, EC 1.3.1.44). Catalysed by enoyl-[acyl-carrier protein] reductase / trans-2-enoyl-CoA reductase (NAD+): LA76x_0662.
* Benzoyl phosphate <=> Benzoate. Benzoyl phosphate + H2O <=> Benzoate + Orthophosphate (R01421, EC 3.6.1.7). Catalysed by acylphosphatase: LA76x_3969.
* Pyridoxamine <=> Pyridoxal. Pyridoxamine + H2O + Oxygen <=> Pyridoxal + Ammonia + Hydrogen peroxide (R01710, EC 1.4.3.5). Catalysed by pyridoxamine 5'-phosphate oxidase: pdxH (LA76x_1533).
* Pyridoxine <=> Pyridoxal. Pyridoxine + Oxygen <=> Pyridoxal + Hydrogen peroxide (R01711, EC 1.4.3.5). Catalysed by pyridoxamine 5'-phosphate oxidase: pdxH.
* L-Homoserine <=> O-Phospho-L-homoserine. ATP + L-Homoserine <=> ADP + O-Phospho-L-homoserine (R01771, EC 2.7.1.39). Catalysed by homoserine kinase: thrB (LA76x_4245).
* O-Phospho-L-homoserine <=> L-Threonine. O-Phospho-L-homoserine + H2O <=> L-Threonine + Orthophosphate (R01466, EC 4.2.3.1). Catalysed by threonine synthase: thrC (LA76x_4246).
* L-Homoserine <=> L-Aspartate 4-semialdehyde. L-Homoserine + NAD+ <=> L-Aspartate 4-semialdehyde + NADH + H+ (R01773, EC 1.1.1.3). Catalysed by homoserine dehydrogenase: LA76x_1506, LA76x_2119; bifunctional aspartokinase / homoserine dehydrogenase 1: akhSDH1.
* L-Homoserine <=> L-Aspartate 4-semialdehyde. L-Homoserine + NADP+ <=> L-Aspartate 4-semialdehyde + NADPH + H+ (R01775, EC 1.1.1.3). Catalysed by homoserine dehydrogenase: LA76x_1506, LA76x_2119; bifunctional aspartokinase / homoserine dehydrogenase 1: akhSDH1.
* L-Homoserine <=> O-Succinyl-L-homoserine. Succinyl-CoA + L-Homoserine <=> CoA + O-Succinyl-L-homoserine (R01777, EC 2.3.1.46). Catalysed by homoserine O-acetyltransferase/O-succinyltransferase: LA76x_1504, metX (LA76x_2118), metX (LA76x_2384).
* Cyclohexanone <=> epsilon-Caprolactone. Cyclohexanone + Oxygen + NADPH + H+ <=> epsilon-Caprolactone + NADP+ + H2O (R02231, EC 1.14.13.22). Catalysed by cyclohexanone monooxygenase: chnB (LA76x_3343).
* epsilon-Caprolactone <=> 6-Hydroxyhexanoic acid. epsilon-Caprolactone + H2O <=> 6-Hydroxyhexanoic acid (R03751, EC 3.1.1.17). Catalysed by gluconolactonase: LA76x_4476.
* N-Succinyl-LL-2,6-diaminoheptanedioate <=> LL-2,6-Diaminoheptanedioate. N-Succinyl-LL-2,6-diaminoheptanedioate + H2O <=> Succinate + LL-2,6-Diaminoheptanedioate (R02734, EC 3.5.1.18). Catalysed by succinyl-diaminopimelate desuccinylase: dapE (LA76x_1934).
* LL-2,6-Diaminoheptanedioate <=> meso-2,6-Diaminoheptanedioate (R02735, EC 5.1.1.7). Catalysed by diaminopimelate epimerase: dapF (LA76x_0810).
* meso-2,6-Diaminoheptanedioate <=> L-Lysine. meso-2,6-Diaminoheptanedioate <=> L-Lysine + CO2 (R00451, EC 4.1.1.20). Catalysed by bifunctional diaminopimelate decarboxylase / aspartate kinase: LA76x_1650.
* L-Fuculose 1-phosphate <=> (S)-Lactaldehyde + Glycerone phosphate. L-Fuculose 1-phosphate <=> Glycerone phosphate + (S)-Lactaldehyde (R02262, EC 4.1.2.17). Catalysed by L-fuculose-phosphate aldolase: LA76x_0611.
* 2-Hydroxycyclohexan-1-one <=> 1-Oxa-2-oxo-3-hydroxycycloheptane. NADPH + 2-Hydroxycyclohexan-1-one + H+ + Oxygen <=> NADP+ + 1-Oxa-2-oxo-3-hydroxycycloheptane + H2O (R06622, EC 1.14.13.22). Catalysed by cyclohexanone monooxygenase: chnB.
* 3-Hydroxy-3-(4-methylpent-3-en-1-yl)glutaryl-CoA <=> 7-Methyl-3-oxo-6-octenoyl-CoA. 3-Hydroxy-3-(4-methylpent-3-en-1-yl)glutaryl-CoA <=> 7-Methyl-3-oxo-6-octenoyl-CoA + Acetate (R08090, EC 4.1.3.4). Catalysed by hydroxymethylglutaryl-CoA lyase: hmgCL (LA76x_3202).
* 7-Methyl-3-oxo-6-octenoyl-CoA <=> 5-Methylhex-4-enoyl-CoA + Acetyl-CoA. 7-Methyl-3-oxo-6-octenoyl-CoA + CoA <=> 5-Methylhex-4-enoyl-CoA + Acetyl-CoA (R08091, EC 2.3.1.16). Catalysed by acetyl-CoA acyltransferase: LA76x_2328.
* (2E)-5-Methylhexa-2,4-dienoyl-CoA <=> 3-Hydroxy-5-methylhex-4-enoyl-CoA. (2E)-5-Methylhexa-2,4-dienoyl-CoA + H2O <=> 3-Hydroxy-5-methylhex-4-enoyl-CoA (R08093, EC 4.2.1.17). Catalysed by 3-hydroxyacyl-CoA dehydrogenase / enoyl-CoA hydratase / 3-hydroxybutyryl-CoA epimerase: LA76x_3491.
* 3-Hydroxy-5-methylhex-4-enoyl-CoA <=> 5-Methyl-3-oxo-4-hexenoyl-CoA. 3-Hydroxy-5-methylhex-4-enoyl-CoA + NAD+ <=> 5-Methyl-3-oxo-4-hexenoyl-CoA + NADH + H+ (R08094, EC 1.1.1.35). Catalysed by 3-hydroxyacyl-CoA dehydrogenase / enoyl-CoA hydratase / 3-hydroxybutyryl-CoA epimerase: LA76x_3491.
* 5-Methyl-3-oxo-4-hexenoyl-CoA <=> 3-Methylcrotonyl-CoA. 5-Methyl-3-oxo-4-hexenoyl-CoA + CoA <=> 3-Methylcrotonyl-CoA + Acetyl-CoA (R08095, EC 2.3.1.16). Catalysed by acetyl-CoA acyltransferase: LA76x_2328.
* O-Phospho-L-serine <=> 3-Phosphonooxypyruvate. O-Phospho-L-serine + 2-Oxoglutarate <=> 3-Phosphonooxypyruvate + L-Glutamate (R04173, EC 2.6.1.52). Catalysed by phosphoserine aminotransferase: serC (LA76x_2257).
* 2,3,4,5-Tetrahydrodipicolinate <=> (2S,4S)-4-Hydroxy-2,3,4,5-tetrahydrodipicolinate. 2,3,4,5-Tetrahydrodipicolinate + NAD+ + H2O <=> (2S,4S)-4-Hydroxy-2,3,4,5-tetrahydrodipicolinate + NADH + H+ (R04198, EC 1.17.1.8). Catalysed by 4-hydroxy-tetrahydrodipicolinate reductase: dapB (LA76x_2859).
* 2,3,4,5-Tetrahydrodipicolinate <=> (2S,4S)-4-Hydroxy-2,3,4,5-tetrahydrodipicolinate. 2,3,4,5-Tetrahydrodipicolinate + NADP+ + H2O <=> (2S,4S)-4-Hydroxy-2,3,4,5-tetrahydrodipicolinate + NADPH + H+ (R04199, EC 1.17.1.8). Catalysed by 4-hydroxy-tetrahydrodipicolinate reductase: dapB.
* 2,3,4,5-Tetrahydrodipicolinate <=> N-Succinyl-2-L-amino-6-oxoheptanedioate. Succinyl-CoA + 2,3,4,5-Tetrahydrodipicolinate + H2O <=> CoA + N-Succinyl-2-L-amino-6-oxoheptanedioate (R04365, EC 2.3.1.117). Catalysed by 2,3,4,5-tetrahydropyridine-2,6-dicarboxylate N-succinyltransferase: dapD (LA76x_1931).
* N-Succinyl-LL-2,6-diaminoheptanedioate <=> N-Succinyl-2-L-amino-6-oxoheptanedioate. N-Succinyl-LL-2,6-diaminoheptanedioate + 2-Oxoglutarate <=> N-Succinyl-2-L-amino-6-oxoheptanedioate + L-Glutamate (R04475, EC 2.6.1.17). Catalysed by acetylornithine/N-succinyldiaminopimelate aminotransferase: LA76x_4212.
* 1,2-Dichloroethane <=> 2-Chloroethanol. 1,2-Dichloroethane + H2O <=> 2-Chloroethanol + Hydrochloric acid (R05284, EC 3.8.1.5). Catalysed by haloalkane dehalogenase: dhaA (LA76x_0649).
* trans-1,3-Dichloropropene <=> trans-3-Chloro-2-propene-1-ol. trans-1,3-Dichloropropene + H2O <=> trans-3-Chloro-2-propene-1-ol + Hydrochloric acid (R05367, EC 3.8.1.5). Catalysed by haloalkane dehalogenase: dhaA.
* trans-3-Chloro-2-propene-1-ol <=> trans-3-Chloroallyl aldehyde. trans-3-Chloro-2-propene-1-ol + NAD+ <=> trans-3-Chloroallyl aldehyde + NADH + H+ (R05233, EC 1.1.1.1). Catalysed by S-(hydroxymethyl)glutathione dehydrogenase / alcohol dehydrogenase: LA76x_4540; alcohol dehydrogenase, propanol-preferring: adhA.
* cis-1,3-Dichloropropene <=> cis-3-Chloro-2-propene-1-ol. cis-1,3-Dichloropropene + H2O <=> cis-3-Chloro-2-propene-1-ol + Hydrochloric acid (R05368, EC 3.8.1.5). Catalysed by haloalkane dehalogenase: dhaA.
* cis-3-Chloro-2-propene-1-ol <=> cis-3-Chloroallyl aldehyde. cis-3-Chloro-2-propene-1-ol + NAD+ <=> cis-3-Chloroallyl aldehyde + NADH + H+ (R05234, EC 1.1.1.1). Catalysed by S-(hydroxymethyl)glutathione dehydrogenase / alcohol dehydrogenase: LA76x_4540; alcohol dehydrogenase, propanol-preferring: adhA.
* 1,3,4,6-Tetrachloro-1,4-cyclohexadiene <=> 2,4,5-Trichloro-2,5-cyclohexadiene-1-ol. 1,3,4,6-Tetrachloro-1,4-cyclohexadiene + H2O <=> 2,4,5-Trichloro-2,5-cyclohexadiene-1-ol + Hydrochloric acid (R05369, EC 3.8.1.5). Catalysed by haloalkane dehalogenase: dhaA.
* 2,4,5-Trichloro-2,5-cyclohexadiene-1-ol <=> 2,5-Dichloro-2,5-cyclohexadiene-1,4-diol. 2,4,5-Trichloro-2,5-cyclohexadiene-1-ol + H2O <=> 2,5-Dichloro-2,5-cyclohexadiene-1,4-diol + Hydrochloric acid (R05370, EC 3.8.1.5). Catalysed by haloalkane dehalogenase: dhaA.
* Phenylacetaldehyde <=> Phenylacetic acid. Phenylacetaldehyde + NAD+ + H2O <=> Phenylacetic acid + NADH + H+ (R02536, EC 1.2.1.39). Catalysed by phenylacetaldehyde dehydrogenase: LA76x_5098.
* Benzoylacetyl-CoA <=> Benzoyl-CoA. Benzoylacetyl-CoA + CoA <=> Benzoyl-CoA + Acetyl-CoA (R05506, EC 2.3.1.16). Catalysed by acetyl-CoA acyltransferase: LA76x_2328.
* Phenylpropanoate <=> cis-3-(Carboxy-ethyl)-3,5-cyclo-hexadiene-1,2-diol. Phenylpropanoate + Oxygen + NADH + H+ <=> cis-3-(Carboxy-ethyl)-3,5-cyclo-hexadiene-1,2-diol + NAD+ (R06782, EC 1.14.12.19). Catalysed by 3-phenylpropionate/trans-cinnamate dioxygenase ferredoxin component: bnzC.
* 4-Hydroxyphenacyl alcohol <=> 4-Hydroxybenzoate. 4-Hydroxyphenacyl alcohol + Oxygen <=> 4-Hydroxybenzoate + Formate (R01305, EC 1.13.11.41). Catalysed by 2,4'-dihydroxyacetophenone dioxygenase: LA76x_0330.
* 1-Hydroxymethylnaphthalene <=> 1-Naphthaldehyde. 1-Hydroxymethylnaphthalene + NAD+ <=> 1-Naphthaldehyde + NADH + H+ (R06917, EC 1.1.1.1). Catalysed by S-(hydroxymethyl)glutathione dehydrogenase / alcohol dehydrogenase: LA76x_4540; alcohol dehydrogenase, propanol-preferring: adhA.
* (2-Naphthyl)methanol <=> 2-Naphthaldehyde. (2-Naphthyl)methanol + NAD+ <=> 2-Naphthaldehyde + NADH + H+ (R06927, EC 1.1.1.1). Catalysed by S-(hydroxymethyl)glutathione dehydrogenase / alcohol dehydrogenase: LA76x_4540; alcohol dehydrogenase, propanol-preferring: adhA.
* 2-Phenylacetamide <=> Phenylacetic acid. 2-Phenylacetamide + H2O <=> Phenylacetic acid + Ammonia (R02540, EC 3.5.1.4). Catalysed by amidase: LA76x_0197, pam.
* beta-1,2,3,4,5,6-Hexachlorocyclohexane <=> beta-2,3,4,5,6-Pentachlorocyclohexanol. beta-1,2,3,4,5,6-Hexachlorocyclohexane + H2O <=> beta-2,3,4,5,6-Pentachlorocyclohexanol + Hydrochloric acid (R07669, EC 3.8.1.5). Catalysed by haloalkane dehalogenase: dhaA.
* beta-2,3,4,5,6-Pentachlorocyclohexanol <=> beta-2,3,5,6-Tetrachloro-1,4-cyclohexanediol. beta-2,3,4,5,6-Pentachlorocyclohexanol + H2O <=> beta-2,3,5,6-Tetrachloro-1,4-cyclohexanediol + Hydrochloric acid (R07670, EC 3.8.1.5). Catalysed by haloalkane dehalogenase: dhaA.
* Benzamide <=> Benzoate. Benzamide + H2O <=> Benzoate + Ammonia (R05590, EC 3.5.1.4). Catalysed by amidase: LA76x_0197, pam.
* Links (R)-(+)-Citronellal and Citronellate. (R)-(+)-Citronellal + NAD+ + H2O <=> Citronellate + NADH + H+ (R08087, EC 1.2.1.-). Catalysed by citronellol/citronellal dehydrogenase: LA76x_4214.
* Links (S)-(-)-Citronellal and Citronellate. (S)-(-)-Citronellal + NAD+ + H2O <=> Citronellate + NADH + H+ (R08096, EC 1.2.1.-). Catalysed by citronellol/citronellal dehydrogenase: LA76x_4214.
* Links beta-Citronellol and (R)-(+)-Citronellal. beta-Citronellol + NAD+ <=> (R)-(+)-Citronellal + NADH + H+ (R10125, EC 1.1.1.-). Catalysed by citronellol/citronellal dehydrogenase: LA76x_4214.
* Links (-)-Citronellol and (S)-(-)-Citronellal. (-)-Citronellol + NAD+ <=> (S)-(-)-Citronellal + NADH + H+ (R10126, EC 1.1.1.-). Catalysed by citronellol/citronellal dehydrogenase: LA76x_4214.
* 3,24-Dioxocholest-4-en-26-oyl-CoA <=> 3-Oxochol-4-en-24-oyl-CoA. 3,24-Dioxocholest-4-en-26-oyl-CoA + CoA <=> 3-Oxochol-4-en-24-oyl-CoA + Propanoyl-CoA (R13467, EC 2.3.1.16). Catalysed by acetyl-CoA acyltransferase: LA76x_2328.
* 3,22-Dioxochol-4-en-24-oyl-CoA <=> 3-Oxopregnene-20-carboxyl-CoA. 3,22-Dioxochol-4-en-24-oyl-CoA + CoA <=> 3-Oxopregnene-20-carboxyl-CoA + Acetyl-CoA (R13471, EC 2.3.1.16). Catalysed by acetyl-CoA acyltransferase: LA76x_2328.
* 3-[(3aS,4S,5R,7aS)-5-Hydroxy-7a-methyl-1-oxooctahydro-1H-inden-4-yl]-3-oxopropanoyl-CoA <=> (3aS,4S,5R,7aS)-5-Hydroxy-7a-methyl-1-oxooctahydro-1H-indene-4-carboxyl-CoA + Acetyl-CoA. 3-[(3aS,4S,5R,7aS)-5-Hydroxy-7a-methyl-1-oxooctahydro-1H-inden-4-yl]-3-oxopropanoyl-CoA + CoA <=> (3aS,4S,5R,7aS)-5-Hydroxy-7a-methyl-1-oxooctahydro-1H-indene-4-carboxyl-CoA + Acetyl-CoA (R13479, EC 2.3.1.16). Catalysed by acetyl-CoA acyltransferase: LA76x_2328.
* 9-Carboxy-6-methyl-3,7-dioxononanoyl-CoA <=> 7-Carboxy-4-methyl-5-oxoheptanoyl-CoA. 9-Carboxy-6-methyl-3,7-dioxononanoyl-CoA + CoA <=> 7-Carboxy-4-methyl-5-oxoheptanoyl-CoA + Acetyl-CoA (R13483, EC 2.3.1.16). Catalysed by acetyl-CoA acyltransferase: LA76x_2328.

Other genes on the map
* LA76x_2658: kduI/IolB family protein [K01815; EC 5.3.1.17]

Modules complete in this genome
* Pentose phosphate pathway (Pentose phosphate cycle) (M00004)
* Pentose phosphate pathway, oxidative phase, glucose-6P => ribulose-5P (M00006)
* Pentose phosphate pathway, non-oxidative phase, fructose-6P => ribose-5P (M00007)
* Entner-Doudoroff pathway, glucose-6P => glyceraldehyde-3P + pyruvate (M00008)
* Assimilatory sulfate reduction, sulfate => H2S (M00176)
* Assimilatory nitrate reduction, nitrate => ammonia (M00531)
* CAM (Crassulacean acid metabolism), dark (M00168)
* Methylcitrate cycle (M00982)
